Drug metabolism - cytochrome P450 in Francisella tularensis subsp. tularensis WY96-3418
Subsystem of 418136.12 (emmamglass/PATHGENN), a genome-scale metabolic model of Francisella tularensis subsp. tularensis WY96-3418. It holds 4 reactions and 3 genes.
The model file names no subsystems; reactions are grouped by the subsystem or pathway that their identifiers have in BiGG, VMH, KEGG or MetaCyc, so a group may be only a fragment of its pathway.
Identifiers like osg:BST96_19545 are KEGG genes, often of other species, which seem to stand in for this genome's matching genes.

1. 4-Glutathionyl Cyclophosphamide Hydrolase (rxn11808_c), EC 2.5.1.18
   Aldophosphamide + GSH <-> 4-Glutathionyl cyclophosphamide + H2O  (cytosol)
   Genes: osg:BST96_19545 or calo:Cal7507_4477

2. 2-phenyl-1,3-propanediol monocarbamate:NAD+ oxidoreductase (rxn11834_c), EC 1.1.1.1
   2-Phenyl-1,3-propanediol monocarbamate + NAD <-> 3-Carbamoyl-2-phenylpropionaldehyde + NADH + H+  (cytosol)
   Genes: ftm:FTM_0472

3. 4-hydroxy-5-phenyltetrahydro-1,3-oxazin-2-one:NAD+ oxidoreductase (rxn11838_c), EC 1.1.1.1
   4-Hydroxy-5-phenyltetrahydro-1,3-oxazin-2-one + NAD -> 5-Phenyl-1,3-oxazinane-2,4-dione + NADH + H+  (cytosol)
   Genes: ftm:FTM_0472

4. alcophosphamide:NAD+ oxidoreductase (rxn11809_c), EC 1.1.1.1
   NADH + H+ + Aldophosphamide <-> Alcophosphamide + NAD  (cytosol)
   Genes: ftm:FTM_0472

Genes: osg:BST96_19545, calo:Cal7507_4477, ftm:FTM_0472